Model Exported from COBRA Toolbox (turnbaughlab/2022_Elenta_metabolicReconstructions): genome-scale metabolic model of an organism or community that the file does not name
File iEL2243_2.xml in the GitHub repository turnbaughlab/2022_Elenta_metabolicReconstructions.

The model has 1243 reactions, 1218 metabolites and 1418 genes. Metabolites by compartment: cytoplasm 1078, extracellular 140.

Subsystems (reactions, genes):
- Glycerophospholipid metabolism: 149, 48
- Fatty acid synthesis: 112, 30
- Transport, extracellular: 104, 141
- Exchange/demand reaction: 103, 207
- Nucleotide interconversion: 56, 49
- Cell wall biosynthesis: 42, 54
- Reactions with no subsystem: 40, 124
- Exchange: 34, 0
- Valine, leucine, and isoleucine metabolism: 28, 33
- Glycolysis/gluconeogenesis: 23, 42
- Arginine and proline metabolism: 22, 60
- Folate metabolism: 21, 22
- Xenobiotics metabolism: 19, 16
- Peptide metabolism: 18, 8
- Terpenoid backbone biosynthesis: 18, 21
- Pyruvate metabolism: 17, 46
- Citric acid cycle: 16, 102
- Histidine metabolism: 16, 32
- Ubiquinone and other terpenoid-quinone biosynthesis: 14, 10
- Aminosugar metabolism: 14, 38
- Methionine and cysteine metabolism: 14, 26
- Thiamine metabolism: 14, 29
- Glycine, serine, alanine, and threonine metabolism: 14, 36
- Phenylalanine metabolism: 13, 27
- NAD metabolism: 13, 20
- CoA synthesis: 12, 24
- Purine catabolism: 12, 24
- Vitamin B12 metabolism: 12, 7
- Flavonoid, isoflavonoid, and polyphenol metabolism: 12, 12
- Purine synthesis: 11, 20
- Pyrimidine catabolism: 11, 12
- Bile acid metabolism: 11, 7
- Pentose phosphate pathway: 11, 22
- Pyrimidine synthesis: 10, 44
- Propanoate metabolism: 9, 24
- Tryptophan metabolism: 9, 8
- Glutamate metabolism: 9, 17
- Alanine and aspartate metabolism: 8, 16
- Miscellaneous: 8, 10
- Glyoxylate and dicarboxylate metabolism: 7, 58
- Tyrosine metabolism: 7, 14
- Vitamin B6 metabolism: 7, 14
- Urea cycle: 7, 18
- Fructose and mannose metabolism: 7, 14
- Fatty acid oxidation: 6, 13
- Lysine metabolism: 6, 11
- Glutathione metabolism: 6, 10
- Wood-Ljungdahl Pathway: 6, 0
- Heme synthesis: 6, 16
- Galactose metabolism: 6, 12
- Pentose and glucuronate interconversions: 5, 22
- beta-Alanine metabolism: 5, 8
- Cholesterol metabolism: 5, 6
- Vitamin B2 metabolism: 5, 10
- Unassigned: 5, 8
- Phenylpropanoid biosynthesis: 4, 2
- Nucleotide sugar metabolism: 3, 10
- Others: 3, 10
- Nucleotide salvage pathway: 3, 6
- Nitrogen metabolism: 3, 16
- Vitamin A metabolism: 3, 4
- Sulfur metabolism: 3, 10
- Starch and sucrose metabolism: 3, 4
- Zeatin biosynthesis: 2, 2
- Aminobenzoate degradation: 2, 4
- Tetrahydrobiopterin metabolism: 2, 6
- Sphingolipid metabolism: 2, 2
- Atrazine degradation: 2, 6
- tRNA Charging: 2, 4
- Inositol phosphate metabolism: 2, 6
- Histone phosphorylation: 2, 4
- Limonene and pinene degradation: 2, 2
- ROS detoxification: 2, 4
- Carbon fixation pathways in prokaryotes: 1, 6
- Plant polysaccharide degradation: 1, 2
- Butanoate metabolism: 1, 4
- Phosphonate and phosphinate metabolism: 1, 2
- Biotin metabolism: 1, 8
- Benzoate degradation: 1, 4
- Squalene and cholesterol synthesis: 1, 2
- N-glycan degradation: 1, 2
- Ascorbate and aldarate metabolism: 1, 2
- Geraniol degradation: 1, 2
- Glycosphingolipid metabolism: 1, 2
- Arachidonic acid metabolism: 1, 2
- Naphthalene degradation: 1, 2
- beta-alanine metabolism: 1, 2
- Cyanoamino acid metabolism: 1, 2
- Aminophosphonate metabolism: 1, 2
- Oxidative phosphorylation: 1, 2
- Carbon fixation in photosynthetic organisms: 1, 2
- Isoquinoline alkaloid biosynthesis: 1, 2
- Selenoamino acid metabolism: 1, 4
- Taurine and hypotaurine metabolism: 1, 2
- Bile acid synthesis: 1, 2
- Drug metabolism: 1, 1